A KEGG organism pathway
Organism: Cupriavidus sp. KK10 (Prokaryotes > Bacteria > Betaproteobacteria > Cupriavidus)
Derived from the reference map by orthology, which does not show that the pathway is active here.

[Genes]
mutS (KB879_06050): DNA mismatch repair protein MutS [K03555]
mutL (KB879_27760): DNA mismatch repair endonuclease MutL [K03572]
KB879_25685: UvrD-helicase domain-containing protein [K03657; EC 5.6.2.4]
KB879_01885: ATP-dependent helicase [K03657; EC 5.6.2.4]
KB879_03450: exodeoxyribonuclease VII large subunit [K03601; EC 3.1.11.6]
KB879_25605: exodeoxyribonuclease VII small subunit [K03602; EC 3.1.11.6]
recJ (KB879_05835): single-stranded-DNA-specific exonuclease RecJ [K07462; EC 3.1.-.-]
ssb (KB879_02375): single-stranded DNA-binding protein [K03111]
ssb (KB879_36390): single-stranded DNA-binding protein [K03111]
KB879_27340: single-stranded DNA-binding protein [K03111]
dnaE (KB879_04440): DNA polymerase III subunit alpha [K02337; EC 2.7.7.7]
KB879_00010: DNA polymerase III subunit beta [K02338; EC 2.7.7.7]
KB879_23855: DNA polymerase III subunit gamma/tau [K02343; EC 2.7.7.7]
KB879_28105: DNA polymerase III subunit delta [K02340; EC 2.7.7.7]
KB879_08040: DNA polymerase III subunit delta' [K02341; EC 2.7.7.7]
KB879_24055: DNA polymerase III subunit epsilon [K02342; EC 2.7.7.7]
dnaQ (KB879_24235): DNA polymerase III subunit epsilon [K02342; EC 2.7.7.7]
KB879_21295: 3'-5' exoribonuclease [K02342; EC 2.7.7.7]
KB879_37265: 3'-5' exonuclease [K02342; EC 2.7.7.7]
KB879_27150: DNA polymerase III subunit chi [K02339; EC 2.7.7.7]
ligA (KB879_22385): NAD-dependent DNA ligase LigA [K01972; EC 6.5.1.2]

The pathway described above: Mismatch repair - Cupriavidus sp. KK10
KEGG pathway cuk03430
Class: Genetic Information Processing > Replication and repair
